Biosynthesis of vancomycin group antibiotics in Yersinia pestis bv. Antiqua (strain Angola)
Subsystem of Path2Models BMID000000141610, a genome-scale metabolic model of Yersinia pestis bv. Antiqua (strain Angola). It holds 1 reaction and 1 gene.
The model assigns no subsystems; reactions are grouped by the KEGG pathway of their KEGG reaction, so a group may be only a fragment of its pathway. Arrows are two-way because the pipeline did not curate directions.

1. dTDPglucose 4,6-hydro-lyase, EC 4.2.1.46
   H2O + dTDP-4-dehydro-6-deoxy-alpha-D-glucose ⇌ dTDP-alpha-D-glucose  (intracellular)
   Genes: YpAngola_A0516